One subsystem of Model Exported from COBRA Toolbox (emilpaulitz/PCM), a genome-scale metabolic model of Arabidopsis thaliana: 4 reactions and 1 gene.

reaction | equation | compartment | EC | gene rule | PMID
long chain fatty acyl-CoA synthetase | Adenosine 5-triphosphate [chloroplast] + CoA [chloroplast] + [FA0101] FA 16:0 [outerChloroplastEnvelopeMembrane] -> Diphosphate, Pyrophosphate [chloroplast] + Adenosine 5-monophosphate [chloroplast] + [FA0705] CoA 16:0 [Palmitoyl-CoA] [outerChloroplastEnvelopeMembrane] | several | 6.2.1.3 | IHE45_04G004900 | -
long chain fatty acyl-CoA synthetase | Adenosine 5-triphosphate [chloroplast] + CoA [chloroplast] + [FA0101] FA 16:1(7Z) [chloroplastMembrane] -> Diphosphate, Pyrophosphate [chloroplast] + Adenosine 5-monophosphate [chloroplast] + [FA0705] CoA 16:1(7Z) [cis-hexadec-7-enoyl-CoA] [chloroplastMembrane] | several | 6.2.1.3 | IHE45_04G004900 | -
long chain fatty acyl-CoA synthetase | Adenosine 5-triphosphate [chloroplast] + CoA [chloroplast] + [FA0101] FA 16:2(7Z,10Z) [chloroplastMembrane] -> Diphosphate, Pyrophosphate [chloroplast] + Adenosine 5-monophosphate [chloroplast] + [FA0705] CoA 16:2(7Z,10Z) [(7Z,10Z)-Hexadecadienoyl-CoA] [chloroplastMembrane] | several | 6.2.1.3 | IHE45_04G004900 | -
long chain fatty acyl-CoA synthetase | Adenosine 5-triphosphate [chloroplast] + CoA [chloroplast] + [FA0101] FA 16:3(7Z,10Z,13Z) [chloroplastMembrane] -> Diphosphate, Pyrophosphate [chloroplast] + Adenosine 5-monophosphate [chloroplast] + [FA0705] CoA 16:3(7Z,10Z,13Z) [(7Z,10Z,13Z)-Hexadecatrienoyl-CoA] [chloroplastMembrane] | several | 6.2.1.3 | IHE45_04G004900 | -

Subsystem: MetaCyc:palmitate biosynthesis II (type II fatty acid synthase)